One subsystem of Path2Models BMID000000140620, a genome-scale metabolic model of Komagataella pastoris (strain GS115 / ATCC 20864): 2 reactions and 7 genes.
The model assigns no subsystems; reactions are grouped by the KEGG pathway of their KEGG reaction, so a group may be only a fragment of its pathway. Arrows are two-way because the pipeline did not curate directions.

- 2-oxoglutarate + L-tyrosine zwitterion <=> 3-(4-hydroxyphenyl)pyruvate + L-glutamate in the intracellular. L-tyrosine:2-oxoglutarate aminotransferase (EC 2.6.1.1, 2.6.1.5, 2.6.1.57, 2.6.1.9), encoded by PAS_chr1_4_0608 or PAS_chr1_1_0200 or PAS_chr4_0974 or PAS_chr2_1_0684 or PAS_chr4_0147.
- prephenate + NAD(+) <=> NADH(2-) + CO(2) + 3-(4-hydroxyphenyl)pyruvate in the intracellular. Prephenate:NAD+ oxidoreductase(decarboxylating) (EC 1.3.1.12, 1.3.1.43, 1.3.1.52), encoded by PAS_chr2_2_0317 or PAS_chr1_1_0414.

Subsystem: Novobiocin biosynthesis